Galactose Degradation/Leloir Pathway (SMP0428471)

Organism: Prevotella buccae ATCC 33574
Category: Metabolite Pathway / Metabolic
Propagated by homology from SMP0000903

Summary
The degradation of galactose, also known as Leloir pathway, requires 3 main enzymes once Beta-D-galactose has been converted to galactose through an Aldose-1-epimerase. These are: galactokinase , galactose-1-phosphate uridylyltransferase and UDP-glucose 4-epimerase. Beta-D-galactose can be uptaken from the environment through a galactose proton symporter. It can also be produced by lactose degradation involving a lactose permease to uptake lactose from the environment and a beta-galactosidase to turn lactose into Beta-D-galactose. Galactose is degraded through the following process: Beta-D-galactose is introduced into the cytoplasm through a galactose proton symporter, or it can be synthesized from an alpha lactose that is introduced into the cytoplasm through a lactose permease. Alpha lactose interacts with water through a beta-galactosidase resulting in a beta-D-glucose and beta-D-galactose. Beta-D-galactose is isomerized into D-galactose. D-Galactose undergoes phosphorylation through a galactokinase, hence producing galactose 1 phosphate. On the other side of the pathway, a gluose-1-phosphate (product of the interaction of alpha-D-glucose 6-phosphate with a phosphoglucomutase resulting in a alpha-D-glucose-1-phosphate, an isomer of Glucose 1-phosphate, or an isomer of Beta-D-glucose 1-phosphate) interacts with UTP and a hydrogen ion in order to produce a uridine diphosphate glucose. This is followed by the interaction of galactose-1-phosphate with an established amount of uridine diphosphate glucose through a galactose-1-phosphate uridylyltransferase, which in turn output a glucose-1-phosphate and a uridine diphosphate galactose. The glucose -1-phosphate is transformed into a uridine diphosphate glucose through UTP--glucose-1-phosphate uridylyltransferase. The product, uridine diphosphate glucose, can undergo a reversible reaction in which it can be turned into uridine diphosphategalactose through an UDP-glucose 4-epimerase, and so the cycle can keep going as long as more lactose or galactose is imported into the cell.